Transport, Outer Membrane Porin in an organism or community that the file does not name
Subsystem of GCF_000311745_Av (hariszaf/metabolic_toy_model), a genome-scale metabolic model of an organism or community that the file does not name. It holds 33 reactions.
The model file names no subsystems; reactions are grouped by the subsystem or pathway that their identifiers have in BiGG, VMH, KEGG or MetaCyc, so a group may be only a fragment of its pathway.

reaction | equation | compartment | EC | gene rule | PMID
CO2tex: CO2 transport via diffusion (extracellular to periplasm) | CO2 [extracellular space] <-> CO2 [periplasm] | several | - | none (spontaneous) | -
H2Otex: H2O transport via diffusion (extracellular to periplasm) | H2O [extracellular space] <-> H2O [periplasm] | several | - | none (spontaneous) | -
NH4tex: Ammonia transport via diffusion (extracellular to periplasm) | Ammonium [extracellular space] <-> Ammonium [periplasm] | several | - | none (spontaneous) | -
O2tex: Oxygen transport via diffusion (extracellular to periplasm) | O2 [extracellular space] <-> O2 [periplasm] | several | - | none (spontaneous) | -
Boundary reactions, extracellular space, both ways: Meso-2,6-Diaminoheptanedioate; L-alanine-D-glutamate-meso-2,6-diaminoheptanedioate-D-alanine; N-Acetyl-D-glucosamine; Adenine; N-Acetyl-D-glucosamine(anhydrous)N-Acetylmuramic acid; Cadmium; N,N'-diacetylchitobiose; CMP; L-Carnitine; D-Fructose; Sn-Glycero-3-phosphoethanolamine; Glycerophosphoserine; D-Gluconate; Glycine betaine; Hydrogen; L-Leucine; L-Methionine; Magnesium; Nitrous oxide; Nitrite; Phenylacetaldehyde; Phenethylamine; Phosphate; L-Proline; D-Ribose; Sulfate; Sucrose; Trehalose.
Boundary reactions, extracellular space, leaves the system: N-Acetylmuramate.